De Novo Triacylglycerol Biosynthesis TG(i-24:0/17:0/i-13:0) (SMP0108072, PW109113)

Organism: Rattus norvegicus
Category: Metabolic

Summary
A triglyceride (TG, triacylglycerol, TAG, or triacylglyceride) is an ester derived from glycerol and three fatty acids. Triglycerides are the main constituents of body fat in humans and other animals, as well as vegetable fat. They are also present in the blood to enable the bidirectional transference of adipose fat and blood glucose from the liver, and are a major component of human skin oils (Wikipedia). De novo biosynthesis of triglycerides is also known as the phosphatidic acid pathway, and it is mainly associated with the liver and adipose tissue. All membrane-localized enzymes are coloured dark green in the image. First, dihydroxyacetone phosphate (or glycerone phosphate) from glycolysis is used by the cytosolic enzyme glycerol-3-phosphate dehydrogenase [NAD(+)] to synthesize sn-glycerol 3-phosphate. Second, the mitochondrial outer membrane enzyme glycerol-3-phosphate acyltransferase esterifies an acyl-group to the sn-1 position of sn-glycerol 3-phosphate to form 1-acyl-sn-glycerol 3-phosphate (lysophosphatidic acid or LPA). The next three steps are localized to the endoplasmic reticulum membrane. The enzyme 1-acyl-sn-glycerol-3-phosphate acyltransferase converts LPA into phosphatidic acid (1,2-diacyl-sn-glycerol 3-phosphate) by esterifying an acyl-group to the sn-2 position of the glycerol backbone. Next, magnesium-dependent phosphatidate phosphatase catalyzes the conversion of phosphatidic acid into diacylglycerol. Last, the enzyme diacylglycerol O-acyltransferase synthesizes triacylglycerol from diacylglycerol and a fatty acyl-CoA.

Steps
1. NADH + Dihydroxyacetone phosphate + Hydrogen Ion => NAD + Glycerol 3-phosphate; enzyme: Glycerol-3-phosphate dehydrogenase [NAD(+)], cytoplasmic (Gpd1l)
2. Isotetracosanoyl-CoA + Glycerol 3-phosphate => Coenzyme A + LPA(i-24:0/0:0); enzyme: Glycerol-3-phosphate acyltransferase 2, mitochondrial (Gpat2)
3. Transport: LPA(i-24:0/0:0) [Mitochondrial Outer Membrane] => LPA(i-24:0/0:0) [Endoplasmic Reticulum Membrane]
4. Heptadecanoyl-CoA + LPA(i-24:0/0:0) => Coenzyme A + PA(i-24:0/17:0); enzyme: 1-acylglycerol-3-phosphate O-acyltransferase 1
5. PA(i-24:0/17:0) + Water => DG(i-24:0/17:0/0:0) + Phosphate; enzyme: Lipin 2
6. DG(i-24:0/17:0/0:0) + Isotridecanoyl-CoA => Coenzyme A + TG(i-24:0/17:0/i-13:0); enzyme: Diacylglycerol O-acyltransferase (Dgat1)

Linked pathways
Glycolysis via Dihydroxyacetone phosphate

Proteins
Glycerol-3-phosphate dehydrogenase [NAD(+)] (Gpd1l, D3ZAP9); Glycerol-3-phosphate acyltransferase 2, mitochondrial (Gpat2, D3ZI76); 1-acylglycerol-3-phosphate O-acyltransferase 1; Lipin 2; Diacylglycerol O-acyltransferase 1 (Dgat1, Q9ERM3)

Metabolites
Coenzyme A; DG(i-24:0/17:0/0:0); Dihydroxyacetone phosphate; Glycerol 3-phosphate; Heptadecanoyl-CoA; Hydrogen Ion; Isotetracosanoyl-CoA; Isotridecanoyl-CoA; LPA(i-24:0/0:0); NAD; NADH; PA(i-24:0/17:0); Phosphate; TG(i-24:0/17:0/i-13:0); Water